SRR9205826.asm1 (Gibbons-Lab/2021_microbiome_course_data): 4 hydroxyphenylacetate catabolism
Organism: an organism or community that the file does not name
5 reactions and 1 gene.
The model file names no subsystems; reactions are grouped by the subsystem or pathway that their identifiers have in BiGG, VMH, KEGG or MetaCyc, so a group may be only a fragment of its pathway.

1. 4 hydroxyphenylacetate 3 monooxygenase nadh (HPA3MO), EC 1.14.14.9
   4-Hydroxyphenylacetate + H+ + NADH + O2 -> 3-4-Dihydroxyphenylacetate + H2O + NAD+  (cytosol)

2. 3 4 dihydroxyphenylacetate 2 3 dioxygenase (DHPDO), EC 1.13.11.15
   3-4-Dihydroxyphenylacetate + O2 -> 2-Hydroxy-5-carboxymethylmuconate-Semialdehyde + H+  (cytosol)

3. 4 carboxy 2 hydroxymuconate 6 semialdehyde dehydrogenase (CMCMSAD), EC 1.1.1.312, 1.2.1.60
   2-Hydroxy-5-carboxymethylmuconate-Semialdehyde + H2O + NAD+ -> 5-Carboxymethyl-2-hydroxymuconate + 2 H+ + NADH  (cytosol)

4. 5 carboxymethyl 2 hydroxymuconate delta isomerase (CMHMI), EC 5.3.3.10
   5-Carboxymethyl-2-hydroxymuconate -> 5-Carboxy-2-oxohept-3-enedioate  (cytosol)

5. 5 carboxy 2 oxohept 3 enedioate decarboxylation (OPTCCL)
   5-Carboxy-2-oxohept-3-enedioate + H+ -> 2-Hydroxyhepta-2-4-dienedioate + CO2  (cytosol)
   Genes: k141_23_51